Reactions with no subsystem in Pseudomonas aeruginosa (part 2 of 3)
Subsystem of Pseudomonas_aeruginosa_SPT18_SEED_model (liaochen1988/Source_code_for_Pseudomonas_Metabolomics_Paper), a genome-scale metabolic model of Pseudomonas aeruginosa. It holds 424 reactions and 319 genes.

136. glycerol-3-phosphate dehydrogenase (menaquinone-8) (rxn08557_c0), EC 1.1.99.5
   Glycerol-3-phosphate + Menaquinone 8 -> Glycerone-phosphate + Menaquinol 8  (cytosol_0)
   Genes: fig|287.6646.peg.2120 or fig|287.6646.peg.1499

137. fumarate reductase (rxn08527_c0), EC 1.3.99.1
   Fumarate + Menaquinol 8 <-> Succinate + Menaquinone 8  (cytosol_0)
   Genes: fig|287.6646.peg.4151 or unknown genes and fig|287.6646.peg.4152 and unknown gene and fig|287.6646.peg.4153 and unknown gene) or (fig|287.6646.peg.4150 and fig|287.6646.peg.4151)

138. fumarate reductase (rxn08528_c0), EC 1.3.99.1
   Fumarate + 2-Demethylmenaquinol 8 <-> Succinate + 2-Demethylmenaquinone 8  (cytosol_0)
   Genes: fig|287.6646.peg.4151 or unknown genes and fig|287.6646.peg.4153 and unknown genes and fig|287.6646.peg.4152) or (fig|287.6646.peg.4150 and fig|287.6646.peg.4151)

139. quinone reductase (rxn08976_c0), EC 1.6.5.2, 1.6.5.3
   NADH + H+ + 2-Demethylmenaquinone 8 -> NAD + 2-Demethylmenaquinol 8  (cytosol_0)
   Genes: fig|287.6646.peg.2648 or fig|287.6646.peg.5417

140. Glycolate oxidase (rxn08657_c0)
   Glycolate + 2-Demethylmenaquinone 8 -> Glyoxalate + 2-Demethylmenaquinol 8  (cytosol_0)
   Genes: fig|287.6646.peg.6391 and fig|287.6646.peg.6392 and fig|287.6646.peg.6393

141. aldehyde dehydrogenase (glyoxylate, NAD) (rxn05734_c0)
   H2O + NAD + Glyoxalate <-> NADH + 2 H+ + Oxalate  (cytosol_0)
   Genes: fig|287.6646.peg.3630 or fig|287.6646.peg.427 or fig|287.6646.peg.6348 or fig|287.6646.peg.1012 or fig|287.6646.peg.1585 or fig|287.6646.peg.242 or fig|287.6646.peg.3480 or fig|287.6646.peg.832

142. Glycolate oxidase (rxn08655_c0)
   Glycolate + Ubiquinone-8 <-> Glyoxalate + Ubiquinol-8  (cytosol_0)
   Genes: fig|287.6646.peg.6392 and fig|287.6646.peg.6391 and fig|287.6646.peg.6393

143. S-adenosylmethione:2-demethylmenaquinone methyltransferase (rxn10094_c0)
   2-Demethylmenaquinone 8 + S-Adenosyl-L-methionine -> Menaquinone 8 + H+ + S-Adenosyl-homocysteine  (cytosol_0)
   Genes: unknown gene

144. S-Adenosyl-L-methionine:calmodulin-L-lysine N6-methyltransferase (rxn06570_c0), EC 2.1.1.60
   S-Adenosyl-L-methionine + Calmodulin L-lysine <-> S-Adenosyl-homocysteine + H+ + Calmodulin N6-methyl-L-lysine  (cytosol_0)
   Genes: fig|287.6646.peg.1933

145. NADH dehydrogenase (menaquinone-8 & 0 protons) (rxn08971_c0), EC 1.6.5.3
   NADH + H+ + Menaquinone 8 -> NAD + Menaquinol 8  (cytosol_0)
   Genes: fig|287.6646.peg.5417 or fig|287.6646.peg.2648

146. Malate dehydrogenase (menaquinone 8 as acceptor) (rxn08901_c0), EC 1.1.99.16
   L-Malate + Menaquinone 8 -> Oxaloacetate + Menaquinol 8  (cytosol_0)
   Genes: fig|287.6646.peg.5532 or fig|287.6646.peg.1636

147. L-Lactate dehydrogenase (menaquinone) (rxn08793_c0), EC 1.1.2.3
   L-Lactate + Menaquinone 8 -> Pyruvate + Menaquinol 8  (cytosol_0)
   Genes: fig|287.6646.peg.5679 or fig|287.6646.peg.3162

148. 2-Acetolactate pyruvate-lyase (carboxylating) (rxn02185_c0), EC 2.2.1.6
   TPP + ALCTT <-> Pyruvate + 2-Hydroxyethyl-ThPP  (cytosol_0)
   Genes: fig|287.6646.peg.5600 and fig|287.6646.peg.5599

149. (S)-2-Aceto-2-hydroxybutanoate pyruvate-lyase (carboxylating) (rxn03194_c0), EC 2.2.1.6
   2-Oxobutyrate + 2-Hydroxyethyl-ThPP <-> TPP + 2-Aceto-2-hydroxybutanoate  (cytosol_0)
   Genes: fig|287.6646.peg.5600 and fig|287.6646.peg.5599

150. Glycolate oxidase (rxn08656_c0)
   Glycolate + Menaquinone 8 -> Glyoxalate + Menaquinol 8  (cytosol_0)
   Genes: fig|287.6646.peg.6393 and fig|287.6646.peg.6391 and fig|287.6646.peg.6392

151. Lysophospholipase L2 (2-acylglycerophosphotidate, n-C16:0) (rxn08820_c0), EC 3.1.1.5
   H2O + 2-hexadecanoyl-sn-glycerol 3-phosphate <-> 2 H+ + Glycerol-3-phosphate + Palmitate  (cytosol_0)
   Genes: fig|287.6646.peg.1794 or fig|287.6646.peg.366

152. glycerol-3-phosphate acyltransferase (C14:0) (rxn08547_c0), EC 2.3.1.15
   Glycerol-3-phosphate + Myristoyl-ACP -> ACP + 1-tetradecanoyl-sn-glycerol 3-phosphate  (cytosol_0)
   Genes: fig|287.6646.peg.1409

153. myristoyl-1-acylglycerol-3-phosphate O-acyltransferase (rxn10212_c0), EC 2.3.1.51
   H+ + Myristoyl-CoA + 1-tetradecanoyl-sn-glycerol 3-phosphate -> CoA + 1,2-ditetradecanoyl-sn-glycerol 3-phosphate  (cytosol_0)
   Genes: fig|287.6646.peg.419

154. CDP-diacylglycerol synthetase (n-C14:0) (rxn08307_c0), EC 2.7.7.41
   CTP + 1,2-ditetradecanoyl-sn-glycerol 3-phosphate <-> PPi + H+ + CDP-1,2-ditetradecanoylglycerol  (cytosol_0)
   Genes: fig|287.6646.peg.2996 or fig|287.6646.peg.1431

155. Phosphatidylserine syntase (n-C14:0) (rxn09206_c0), EC 2.7.8.8
   L-Serine + CDP-1,2-ditetradecanoylglycerol -> CMP + 2 H+ + phosphatidylserine ditetradecanoyl  (cytosol_0)
   Genes: fig|287.6646.peg.5597

156. Phosphatidylserine decarboxylase (n-C14:0) (rxn09198_c0), EC 4.1.1.65
   2 H+ + phosphatidylserine ditetradecanoyl <-> CO2 + phosphatidylethanolamine ditetradecanoyl  (cytosol_0)
   Genes: fig|287.6646.peg.5872

157. Phosphatidylglycerol synthase (n-C14:0) (rxn09109_c0), EC 2.7.8.5
   Glycerol-3-phosphate + CDP-1,2-ditetradecanoylglycerol <-> CMP + Phosphatidylglycerophosphate ditetradecanoyl  (cytosol_0)
   Genes: fig|287.6646.peg.2778

158. phosphatidylglycerol phosphate phosphatase (n-C14:0) (rxn09102_c0), EC 3.1.3.27
   H2O + Phosphatidylglycerophosphate ditetradecanoyl -> Phosphate + H+ + Phosphatidylglycerol ditetradecanoyl  (cytosol_0)
   Genes: fig|287.6646.peg.983

159. diacylglycerol kinase (n-C14:0) (rxn08295_c0), EC 2.7.1.107
   ATP + 1,2-Diacyl-sn-glycerol ditetradecanoyl <-> ADP + 1,2-ditetradecanoyl-sn-glycerol 3-phosphate  (cytosol_0)
   Genes: fig|287.6646.peg.1479

160. Lysophospholipase L1 (2-acylglycerophosphotidate, n-C14:0) (periplasm) (rxn08797_c0), EC 3.1.1.5
   H2O + 1-tetradecanoyl-sn-glycerol 3-phosphate <-> H+ + Glycerol-3-phosphate + Myristic acid  (cytosol_0)
   Genes: fig|287.6646.peg.1794 or fig|287.6646.peg.366

161. glycerol-3-phosphate acyltransferase (C18:1) (rxn08552_c0), EC 2.3.1.15
   2 H+ + Glycerol-3-phosphate + Octadecenoyl-ACP -> ACP + 1-octadec-11-enoyl-sn-glycerol 3-phosphate  (cytosol_0)
   Genes: fig|287.6646.peg.1409

162. 1-octadec-7-enoyl-sn-glycerol 3-phosphate O-acyltransferase (n-C18:1) (rxn08089_c0), EC 2.3.1.51
   H+ + Octadecenoyl-ACP + 1-octadec-11-enoyl-sn-glycerol 3-phosphate -> ACP + 1,2-dioctadec-11-enoyl-sn-glycerol 3-phosphate  (cytosol_0)
   Genes: fig|287.6646.peg.419

163. diacylglycerol kinase (n-C18:1) (rxn08300_c0), EC 2.7.1.107
   ATP + 1,2-Diacyl-sn-glycerol dioctadec-11-enoyl <-> ADP + 1,2-dioctadec-11-enoyl-sn-glycerol 3-phosphate  (cytosol_0)
   Genes: fig|287.6646.peg.1479

164. CDP-diacylglycerol synthetase (n-C18:1) (rxn08312_c0), EC 2.7.7.41
   CTP + 1,2-dioctadec-11-enoyl-sn-glycerol 3-phosphate <-> PPi + H+ + CDP-1,2-dioctadec-11-enoylglycerol  (cytosol_0)
   Genes: fig|287.6646.peg.1431 or fig|287.6646.peg.2996

165. Phosphatidylserine syntase (n-C18:1) (rxn09211_c0), EC 2.7.8.8
   L-Serine + CDP-1,2-dioctadec-11-enoylglycerol -> CMP + 2 H+ + phosphatidylserine dioctadec-11-enoyl  (cytosol_0)
   Genes: fig|287.6646.peg.5597

166. Phosphatidylserine decarboxylase (n-C18:1) (rxn09203_c0), EC 4.1.1.65
   2 H+ + phosphatidylserine dioctadec-11-enoyl <-> CO2 + phosphatidylethanolamine dioctadec-11-enoyl  (cytosol_0)
   Genes: fig|287.6646.peg.5872

167. Phosphatidylglycerol synthase (n-C14:1) (rxn09110_c0), EC 2.7.8.5
   Glycerol-3-phosphate + CDP-1,2-ditetradec-7-enoylglycerol <-> CMP + Phosphatidylglycerophosphate ditetradec-7-enoyl  (cytosol_0)
   Genes: fig|287.6646.peg.2778

168. phosphatidylglycerol phosphate phosphatase (n-C14:1) (rxn09103_c0), EC 3.1.3.27
   H2O + Phosphatidylglycerophosphate ditetradec-7-enoyl -> Phosphate + H+ + Phosphatidylglycerol ditetradec-7-enoyl  (cytosol_0)
   Genes: fig|287.6646.peg.983

169. Lysophospholipase L2 (2-acylglycerophosphotidate, n-C14:0) (rxn08818_c0), EC 3.1.1.5
   H2O + 2-tetradecanoyl-sn-glycerol 3-phosphate <-> 2 H+ + Glycerol-3-phosphate + Myristic acid  (cytosol_0)
   Genes: fig|287.6646.peg.366 or fig|287.6646.peg.1794

170. glycerol-3-phosphate acyltransferase (C14:1) (rxn08548_c0), EC 2.3.1.15
   2 H+ + Glycerol-3-phosphate + Tetradecenoyl-ACP -> ACP + 1-tetradec-7-enoyl-sn-glycerol 3-phosphate  (cytosol_0)
   Genes: fig|287.6646.peg.1409

171. Lysophospholipase L1 (2-acylglycerophosphotidate, n-C14:1) (periplasm) (rxn08798_c0), EC 3.1.1.5
   H2O + 1-tetradec-7-enoyl-sn-glycerol 3-phosphate -> 2 H+ + Glycerol-3-phosphate + tetradecenoate  (cytosol_0)
   Genes: fig|287.6646.peg.366 or fig|287.6646.peg.1794

172. glycerol 3 phosphate acyl coa acyltransferase 16 0 (rxn10202_c0), EC 2.3.1.15
   H+ + Glycerol-3-phosphate + Palmitoyl-CoA -> CoA + 1-hexadecanoyl-sn-glycerol 3-phosphate  (cytosol_0)
   Genes: fig|287.6646.peg.1409

173. 1-hexadecanoyl-sn-glycerol 3-phosphate O-acyltransferase (n-C16:0) (rxn08086_c0), EC 2.3.1.51
   H+ + Palmitoyl-ACP + 1-hexadecanoyl-sn-glycerol 3-phosphate -> ACP + 1,2-dihexadecanoyl-sn-glycerol 3-phosphate  (cytosol_0)
   Genes: fig|287.6646.peg.419

174. diacylglycerol kinase (n-C16:0) (rxn08297_c0), EC 2.7.1.107
   ATP + 1,2-Diacyl-sn-glycerol dihexadecanoyl <-> ADP + 1,2-dihexadecanoyl-sn-glycerol 3-phosphate  (cytosol_0)
   Genes: fig|287.6646.peg.1479

175. CDP-diacylglycerol synthetase (n-C16:0) (rxn08309_c0), EC 2.7.7.41
   CTP + 1,2-dihexadecanoyl-sn-glycerol 3-phosphate <-> PPi + H+ + CDP-1,2-dihexadecanoylglycerol  (cytosol_0)
   Genes: fig|287.6646.peg.2996 or fig|287.6646.peg.1431

176. Phosphatidylserine syntase (n-C16:0) (rxn09208_c0), EC 2.7.8.8
   L-Serine + CDP-1,2-dihexadecanoylglycerol -> CMP + 2 H+ + phosphatidylserine dihexadecanoyl  (cytosol_0)
   Genes: fig|287.6646.peg.5597

177. Phosphatidylserine decarboxylase (n-C16:0) (rxn09200_c0), EC 4.1.1.65
   2 H+ + phosphatidylserine dihexadecanoyl <-> CO2 + phosphatidylethanolamine dihexadecanoyl  (cytosol_0)
   Genes: fig|287.6646.peg.5872

178. palmitoyl-1-acylglycerol-3-phosphate O-acyltransferase (rxn10211_c0), EC 2.3.1.51
   Palmitoyl-CoA + 1-hexadecanoyl-sn-glycerol 3-phosphate -> CoA + 1,2-dihexadecanoyl-sn-glycerol 3-phosphate  (cytosol_0)
   Genes: fig|287.6646.peg.419

179. glycerol-3-phosphate acyltransferase (C16:1) (rxn08550_c0), EC 2.3.1.15
   2 H+ + Glycerol-3-phosphate + Hexadecenoyl-ACP -> ACP + 1-hexadec-9-enoyl-sn-glycerol 3-phosphate  (cytosol_0)
   Genes: fig|287.6646.peg.1409

180. 1-hexadec-7-enoyl-sn-glycerol 3-phosphate O-acyltransferase (n-C16:1) (rxn08087_c0), EC 2.3.1.51
   H+ + Hexadecenoyl-ACP + 1-hexadec-9-enoyl-sn-glycerol 3-phosphate -> ACP + 1,2-dihexadec-9-enoyl-sn-glycerol 3-phosphate  (cytosol_0)
   Genes: fig|287.6646.peg.419

181. CDP-diacylglycerol synthetase (n-C16:1) (rxn08310_c0), EC 2.7.7.41
   CTP + 1,2-dihexadec-9-enoyl-sn-glycerol 3-phosphate <-> PPi + H+ + CDP-1,2-dihexadec-9-enoylglycerol  (cytosol_0)
   Genes: fig|287.6646.peg.2996 or fig|287.6646.peg.1431

182. Phosphatidylserine syntase (n-C16:1) (rxn09209_c0), EC 2.7.8.8
   L-Serine + CDP-1,2-dihexadec-9-enoylglycerol -> CMP + 2 H+ + phosphatidylserine dihexadec-9-enoyl  (cytosol_0)
   Genes: fig|287.6646.peg.5597

183. Phosphatidylserine decarboxylase (n-C16:1) (rxn09201_c0), EC 4.1.1.65
   2 H+ + phosphatidylserine dihexadec-9-enoyl <-> CO2 + phosphatidylethanolamine dihexadec-9enoyl  (cytosol_0)
   Genes: fig|287.6646.peg.5872

184. Phosphatidylglycerol synthase (n-C16:1) (rxn09112_c0), EC 2.7.8.5
   Glycerol-3-phosphate + CDP-1,2-dihexadec-9-enoylglycerol <-> CMP + Phosphatidylglycerophosphate dihexadec-9-enoyl  (cytosol_0)
   Genes: fig|287.6646.peg.2778

185. phosphatidylglycerol phosphate phosphatase (n-C16:1) (rxn09105_c0), EC 3.1.3.27
   H2O + Phosphatidylglycerophosphate dihexadec-9-enoyl -> Phosphate + H+ + Phosphatidylglycerol dihexadec-9-enoyl  (cytosol_0)
   Genes: fig|287.6646.peg.983

186. diacylglycerol kinase (n-C16:1) (rxn08298_c0), EC 2.7.1.107
   ATP + 1,2-Diacyl-sn-glycerol dihexadec-9-enoyl <-> ADP + 1,2-dihexadec-9-enoyl-sn-glycerol 3-phosphate  (cytosol_0)
   Genes: fig|287.6646.peg.1479

187. Lysophospholipase L1 (2-acylglycerophosphotidate, n-C16:1) (periplasm) (rxn08800_c0), EC 3.1.1.5
   H2O + 1-hexadec-9-enoyl-sn-glycerol 3-phosphate <-> 2 H+ + Glycerol-3-phosphate + hexadecenoate  (cytosol_0)
   Genes: fig|287.6646.peg.1794 or fig|287.6646.peg.366

188. glycerol-3-phosphate acyltransferase (C16:0) (rxn08549_c0), EC 2.3.1.15
   2 H+ + Glycerol-3-phosphate + Palmitoyl-ACP -> ACP + 1-hexadecanoyl-sn-glycerol 3-phosphate  (cytosol_0)
   Genes: fig|287.6646.peg.1409

189. Lysophospholipase L1 (2-acylglycerophosphoethanolamine, n-C16:1) (periplasm) (rxn08807_c0), EC 3.1.1.5
   H2O + 1-Acyl-sn-glycero-3-phosphoethanolamine hexadec-9-enoyl <-> H+ + Glycerophosphoethanolamine + hexadecenoate  (cytosol_0)
   Genes: fig|287.6646.peg.1794 or fig|287.6646.peg.366

190. Lysophospholipase L2 (2-acylglycerophosphoethanolamine, n-C12:0) (rxn08838_c0), EC 3.1.1.5
   H2O + 2-Acyl-sn-glycero-3-phosphoethanolamine dodecanoyl <-> H+ + Glycerophosphoethanolamine + ddca  (cytosol_0)
   Genes: fig|287.6646.peg.1794 or fig|287.6646.peg.366

191. Lysophospholipase L1 (2-acylglycerophosphoethanolamine, n-C18:1) (periplasm) (rxn08809_c0), EC 3.1.1.5
   H2O + L-2-Lysophosphatidylethanolamine <-> H+ + Glycerophosphoethanolamine + octadecenoate  (cytosol_0)
   Genes: fig|287.6646.peg.1794 or fig|287.6646.peg.366

192. Lysophospholipase L2 (2-acylglycerophosphoethanolamine, n-C16:0) (rxn08841_c0), EC 3.1.1.5
   H2O + 2-Acyl-sn-glycero-3-phosphoethanolamine (n-C16:0) <-> H+ + Palmitate + Glycerophosphoethanolamine  (cytosol_0)
   Genes: fig|287.6646.peg.1794 or fig|287.6646.peg.366

193. Lysophospholipase L1 (2-acylglycerophosphoglycerol, n-C16:0) (periplasm) (rxn08813_c0), EC 3.1.1.5
   H2O + 1-Acyl-sn-glycero-3-phosphoglycerol hexadecanoyl <-> H+ + Palmitate + Glycerophosphoglycerol  (cytosol_0)
   Genes: fig|287.6646.peg.366 or fig|287.6646.peg.1794

194. Lysophospholipase L2 (2-acylglycerophosphoglycerol, n-C16:0) (rxn08848_c0), EC 3.1.1.5
   H2O + 2-Acyl-sn-glycero-3-phosphoglycerol hexadecanoyl <-> H+ + Palmitate + Glycerophosphoglycerol  (cytosol_0)
   Genes: fig|287.6646.peg.1794 or fig|287.6646.peg.366

195. Lysophospholipase L1 (2-acylglycerophosphoethanolamine, n-C16:0) (periplasm) (rxn08806_c0), EC 3.1.1.5
   H2O + 1-Acyl-sn-glycero-3-phosphoethanolamine hexadecanoyl <-> H+ + Palmitate + Glycerophosphoethanolamine  (cytosol_0)
   Genes: fig|287.6646.peg.366 or fig|287.6646.peg.1794

196. Lysophospholipase L2 (2-acylglycerophosphoethanolamine, n-C18:1) (rxn08844_c0), EC 3.1.1.5
   H2O + 2-Acyl-sn-glycero-3-phosphoethanolamine octadec-11-enoyl <-> H+ + Glycerophosphoethanolamine + octadecenoate  (cytosol_0)
   Genes: fig|287.6646.peg.1794 or fig|287.6646.peg.366

197. Lysophospholipase L2 (2-acylglycerophosphoethanolamine, n-C14:0) (rxn08839_c0), EC 3.1.1.5
   H2O + 2-Acyl-sn-glycero-3-phosphoethanolamine tetradecanoyl <-> H+ + Glycerophosphoethanolamine + Myristic acid  (cytosol_0)
   Genes: fig|287.6646.peg.366 or fig|287.6646.peg.1794

198. Lysophospholipase L2 (2-acylglycerophosphoethanolamine, n-C18:0) (rxn08843_c0), EC 3.1.1.5
   H2O + 2-Acyl-sn-glycero-3-phosphoethanolamine (n-C18:0) <-> H+ + Glycerophosphoethanolamine + ocdca  (cytosol_0)
   Genes: fig|287.6646.peg.1794 or fig|287.6646.peg.366

199. Lysophospholipase L1 (2-acylglycerophosphoethanolamine, n-C14:0) (periplasm) (rxn08804_c0), EC 3.1.1.5
   H2O + 1-Acyl-sn-glycero-3-phosphoethanolamine tetradecanoyl <-> H+ + Glycerophosphoethanolamine + Myristic acid  (cytosol_0)
   Genes: fig|287.6646.peg.1794 or fig|287.6646.peg.366

200. Lysophospholipase L1 (2-acylglycerophosphoethanolamine, n-C12:0) (periplasm) (rxn08803_c0), EC 3.1.1.5
   H2O + 1-Acyl-sn-glycero-3-phosphoethanolamine dodecanoyl <-> H+ + Glycerophosphoethanolamine + ddca  (cytosol_0)
   Genes: fig|287.6646.peg.1794 or fig|287.6646.peg.366

201. Lysophospholipase L1 (2-acylglycerophosphoethanolamine, n-C14:1) (periplasm) (rxn08805_c0), EC 3.1.1.5
   H2O + 1-Acyl-sn-glycero-3-phosphoethanolamine tetradec-7-enoyl <-> H+ + Glycerophosphoethanolamine + tetradecenoate  (cytosol_0)
   Genes: fig|287.6646.peg.366 or fig|287.6646.peg.1794

202. Lysophospholipase L2 (2-acylglycerophosphoethanolamine, n-C16:1) (rxn08842_c0), EC 3.1.1.5
   H2O + 2-Acyl-sn-glycero-3-phosphoethanolamine hexadec-9-enoyl <-> H+ + Glycerophosphoethanolamine + hexadecenoate  (cytosol_0)
   Genes: fig|287.6646.peg.1794 or fig|287.6646.peg.366

203. Lysophospholipase L1 (2-acylglycerophosphoglycerol, n-C16:1) (periplasm) (rxn08814_c0), EC 3.1.1.5
   H2O + 1-Acyl-sn-glycero-3-phosphoglycerol hexadec-9-enoyl <-> H+ + Glycerophosphoglycerol + hexadecenoate  (cytosol_0)
   Genes: fig|287.6646.peg.1794 or fig|287.6646.peg.366

204. Glycerophosphodiester phosphodiesterase (Glycerophosphoglycerol) (rxn08669_c0), EC 3.1.4.46
   H2O + Glycerophosphoglycerol -> H+ + Glycerol-3-phosphate + Glycerol  (cytosol_0)
   Genes: fig|287.6646.peg.5701 or fig|287.6646.peg.2156

205. Lysophospholipase L2 (2-acylglycerophosphoglycerol, n-C12:0) (rxn08845_c0), EC 3.1.1.5
   H2O + 2-Acyl-sn-glycero-3-phosphoglycerol dodecanoyl <-> H+ + ddca + Glycerophosphoglycerol  (cytosol_0)
   Genes: fig|287.6646.peg.1794 or fig|287.6646.peg.366

206. Lysophospholipase L1 (2-acylglycerophosphoglycerol, n-C12:0) (periplasm) (rxn08810_c0), EC 3.1.1.5
   H2O + 1-Acyl-sn-glycero-3-phosphoglycerol dodecanoyl <-> H+ + ddca + Glycerophosphoglycerol  (cytosol_0)
   Genes: fig|287.6646.peg.366 or fig|287.6646.peg.1794

207. Lysophospholipase L1 (2-acylglycerophosphoglycerol, n-C18:0) (periplasm) (rxn08815_c0), EC 3.1.1.5
   H2O + 1-Acyl-sn-glycero-3-phosphoglycerol octadecanoyl <-> H+ + ocdca + Glycerophosphoglycerol  (cytosol_0)
   Genes: fig|287.6646.peg.1794 or fig|287.6646.peg.366

208. Lysophospholipase L2 (2-acylglycerophosphoglycerol, n-C18:0) (rxn08850_c0), EC 3.1.1.5
   H2O + 2-Acyl-sn-glycero-3-phosphoglycerol octadecanoyl <-> H+ + ocdca + Glycerophosphoglycerol  (cytosol_0)
   Genes: fig|287.6646.peg.366 or fig|287.6646.peg.1794

209. Lysophospholipase L1 (2-acylglycerophosphoglycerol, n-C14:1) (periplasm) (rxn08812_c0), EC 3.1.1.5
   H2O + 1-Acyl-sn-glycero-3-phosphoglycerol tetradec-7-enoyl <-> H+ + Glycerophosphoglycerol + tetradecenoate  (cytosol_0)
   Genes: fig|287.6646.peg.366 or fig|287.6646.peg.1794

210. Lysophospholipase L2 (2-acylglycerophosphoglycerol, n-C14:0) (rxn08846_c0), EC 3.1.1.5
   H2O + 2-Acyl-sn-glycero-3-phosphoglycerol tetradecanoyl <-> H+ + Glycerophosphoglycerol + Myristic acid  (cytosol_0)
   Genes: fig|287.6646.peg.366 or fig|287.6646.peg.1794

211. Lysophospholipase L2 (2-acylglycerophosphoglycerol, n-C18:1) (rxn08851_c0), EC 3.1.1.5
   H2O + 2-Acyl-sn-glycero-3-phosphoglycerol octadec-11-enoyl <-> H+ + Glycerophosphoglycerol + octadecenoate  (cytosol_0)
   Genes: fig|287.6646.peg.366 or fig|287.6646.peg.1794

212. Lysophospholipase L1 (2-acylglycerophosphoglycerol, n-C14:0) (periplasm) (rxn08811_c0), EC 3.1.1.5
   H2O + 1-Acyl-sn-glycero-3-phosphoglycerol tetradecanoyl <-> H+ + Glycerophosphoglycerol + Myristic acid  (cytosol_0)
   Genes: fig|287.6646.peg.1794 or fig|287.6646.peg.366

213. Lysophospholipase L1 (2-acylglycerophosphoglycerol, n-C18:1) (periplasm) (rxn08816_c0), EC 3.1.1.5
   H2O + 1-Acyl-sn-glycero-3-phosphoglycerol octadec-11-enoyl <-> H+ + Glycerophosphoglycerol + octadecenoate  (cytosol_0)
   Genes: fig|287.6646.peg.366 or fig|287.6646.peg.1794

214. Lysophospholipase L2 (2-acylglycerophosphoglycerol, n-C16:1) (rxn08849_c0), EC 3.1.1.5
   H2O + 2-Acyl-sn-glycero-3-phosphoglycerol hexadec-9-enoyl <-> H+ + Glycerophosphoglycerol + hexadecenoate  (cytosol_0)
   Genes: fig|287.6646.peg.366 or fig|287.6646.peg.1794

215. fatty-acid--CoA ligase (hexadecenoate), peroxisomal (rxn09450_c0)
   ATP + CoA + hexadecenoate -> PPi + AMP + Hexadecenoyl-CoA  (cytosol_0)
   Genes: fig|287.6646.peg.4117 or fig|287.6646.peg.1796 or fig|287.6646.peg.1797 or fig|287.6646.peg.1187

216. fatty-acid--CoA ligase (octadecenoate) (rxn09448_c0)
   ATP + CoA + octadecenoate -> PPi + AMP + Octadecenoyl-CoA  (cytosol_0)
   Genes: fig|287.6646.peg.1797 or fig|287.6646.peg.4117 or fig|287.6646.peg.1796 or fig|287.6646.peg.1187

217. 1-tetradec-7-enoyl-sn-glycerol 3-phosphate O-acyltransferase (n-C14:1) (rxn08085_c0), EC 2.3.1.51
   H+ + Tetradecenoyl-ACP + 1-tetradec-7-enoyl-sn-glycerol 3-phosphate -> ACP + 1,2-ditetradec-7-enoyl-sn-glycerol 3-phosphate  (cytosol_0)
   Genes: fig|287.6646.peg.419

218. diacylglycerol kinase (n-C14:1) (rxn08296_c0), EC 2.7.1.107
   ATP + 1,2-Diacyl-sn-glycerol ditetradec-7-enoyl <-> ADP + 1,2-ditetradec-7-enoyl-sn-glycerol 3-phosphate  (cytosol_0)
   Genes: fig|287.6646.peg.1479

219. CDP-diacylglycerol synthetase (n-C14:1) (rxn08308_c0), EC 2.7.7.41
   CTP + 1,2-ditetradec-7-enoyl-sn-glycerol 3-phosphate <-> PPi + H+ + CDP-1,2-ditetradec-7-enoylglycerol  (cytosol_0)
   Genes: fig|287.6646.peg.1431 or fig|287.6646.peg.2996

220. Phosphatidylserine syntase (n-C14:1) (rxn09207_c0), EC 2.7.8.8
   L-Serine + CDP-1,2-ditetradec-7-enoylglycerol -> CMP + 2 H+ + phosphatidylserine ditetradec-7-enoyl  (cytosol_0)
   Genes: fig|287.6646.peg.5597

221. Phosphatidylserine decarboxylase (n-C14:1) (rxn09199_c0), EC 4.1.1.65
   2 H+ + phosphatidylserine ditetradec-7-enoyl <-> CO2 + phosphatidylethanolamine ditetradec-7-enoyl  (cytosol_0)
   Genes: fig|287.6646.peg.5872

222. 1-octadecanoyl-sn-glycerol 3-phosphate O-acyltransferase (n-C18:0) (rxn08088_c0), EC 2.3.1.51
   2 H+ + Octadecanoyl-ACP + 1-octadecanoyl-sn-glycerol 3-phosphate -> ACP + 1,2-dioctadecanoyl-sn-glycerol 3-phosphate  (cytosol_0)
   Genes: fig|287.6646.peg.419

223. 7-methyl-octanoyl-ACP:malonyl-[acyl-carrier-protein] C-acyltransferase (decarboxylating) (rxn05392_c0), EC 2.3.1.0
   Malonyl-acyl-carrierprotein- + 7-methyl-octanoyl-ACP -> CO2 + ACP + 9-methyl-3-oxo-decanoyl-ACP  (cytosol_0)
   Genes: fig|287.6646.peg.1758 and (fig|287.6646.peg.4370 or fig|287.6646.peg.2184)

224. 9-methyl-3-oxo-decanoyl-ACP:NADP+ oxidoreductase (rxn05393_c0), EC 1.1.1.0
   9-methyl-3-oxo-decanoyl-ACP + NADPH + H+ -> 9-methyl-3-hydroxy-decanoyl-ACP + NADP  (cytosol_0)
   Genes: unknown gene

225. 9-methyl-3-hydroxy-decanoyl-ACP hydro-lyase (rxn05394_c0), EC 4.2.1.0
   9-methyl-3-hydroxy-decanoyl-ACP -> H2O + 9-methyl-trans-dec-2-enoyl-ACP  (cytosol_0)
   Genes: unknown gene

226. 9-methyl-trans-dec-2-enoyl-ACP:NAD+ oxidoreductase (A-specific) (rxn05441_c0), EC 1.3.1.0
   NADH + H+ + 9-methyl-trans-dec-2-enoyl-ACP -> NAD + 9-methyl-decanoyl-ACP  (cytosol_0)
   Genes: fig|287.6646.peg.3822

227. 9-methyl-decanoyl-ACP:malonyl-[acyl-carrier-protein] C-acyltransferase (decarboxylating) (rxn05396_c0), EC 2.3.1.0
   Malonyl-acyl-carrierprotein- + 9-methyl-decanoyl-ACP -> CO2 + ACP + 11-methyl-3-oxo-dodecanoyl-ACP  (cytosol_0)
   Genes: (fig|287.6646.peg.4370 or fig|287.6646.peg.2184) and fig|287.6646.peg.1758

228. 11-methyl-3-oxo-dodecanoyl-ACP:NADP+ oxidoreductase (rxn05397_c0), EC 1.1.1.0
   H+ + NADPH + 11-methyl-3-oxo-dodecanoyl-ACP -> 11-methyl-3-hydroxy-dodecanoyl-ACP + NADP  (cytosol_0)
   Genes: unknown gene

229. 11-methyl-3-hydroxy-dodecanoyl-ACP hydro-lyase (rxn05398_c0), EC 4.2.1.0
   11-methyl-3-hydroxy-dodecanoyl-ACP -> 11-methyl-trans-dodec-2-enoyl-ACP + H2O  (cytosol_0)
   Genes: unknown gene

230. 11-methyl-trans-dodec-2-enoyl-ACP:NAD+ oxidoreductase (A-specific) (rxn05442_c0), EC 1.3.1.0
   NADH + H+ + 11-methyl-trans-dodec-2-enoyl-ACP -> NAD + 11-methyl-dodecanoyl-ACP  (cytosol_0)
   Genes: fig|287.6646.peg.3822

231. 11-methyl-dodecanoyl-ACP:malonyl-[acyl-carrier-protein] C-acyltransferase (decarboxylating) (rxn05400_c0), EC 2.3.1.0
   Malonyl-acyl-carrierprotein- + 11-methyl-dodecanoyl-ACP -> CO2 + ACP + 13-methyl-3-oxo-tetra-decanoyl-ACP  (cytosol_0)
   Genes: (fig|287.6646.peg.2184 or fig|287.6646.peg.4370) and fig|287.6646.peg.1758

232. 13-methyl-3-oxo-tetra-decanoyl-ACP:NADP+ oxidoreductase (rxn05401_c0), EC 1.1.1.0
   13-methyl-3-oxo-tetra-decanoyl-ACP + NADPH + H+ -> NADP + 13-methyl-3-hydroxy-tetra-decanoyl-ACP  (cytosol_0)
   Genes: unknown gene

233. 13-methyl-3-hydroxy-tetra-decanoyl-ACP hydro-lyase (rxn05402_c0), EC 4.2.1.0
   13-methyl-3-hydroxy-tetra-decanoyl-ACP -> H2O + 13-methyl-trans-tetra-dec-2-enoyl-ACP  (cytosol_0)
   Genes: unknown gene

234. 13-methyl-trans-tetra-dec-2-enoyl-ACP:NAD+ oxidoreductase (A-specific) (rxn05443_c0), EC 1.3.1.0
   NADH + H+ + 13-methyl-trans-tetra-dec-2-enoyl-ACP -> NAD + 13-methyl-tetra-decanoyl-ACP  (cytosol_0)
   Genes: fig|287.6646.peg.3822

235. 13-methyl-tetra-decanoyl-ACP:malonyl-[acyl-carrier-protein] C-acyltransferase (decarboxylating) (rxn05404_c0), EC 2.3.1.0
   Malonyl-acyl-carrierprotein- + 13-methyl-tetra-decanoyl-ACP -> CO2 + ACP + 15-methyl-3-oxo-hexa-decanoyl-ACP  (cytosol_0)
   Genes: fig|287.6646.peg.1758 and (fig|287.6646.peg.2184 or fig|287.6646.peg.4370)

236. 15-methyl-3-oxo-hexa-decanoyl-ACP:NADP+ oxidoreductase (rxn05405_c0), EC 1.1.1.0
   15-methyl-3-oxo-hexa-decanoyl-ACP + NADPH + H+ -> NADP + 15-methyl-3-hydroxy-hexa-decanoyl-ACP  (cytosol_0)
   Genes: unknown gene

237. 15-methyl-3-hydroxy-hexa-decanoyl-ACP hydro-lyase (rxn05406_c0), EC 4.2.1.0
   15-methyl-3-hydroxy-hexa-decanoyl-ACP -> 15-methyl-trans-hexa-dec-2-enoyl-ACP + H2O  (cytosol_0)
   Genes: unknown gene

238. 15-methyl-trans-hexa-dec-2-enoyl-ACP:NAD+ oxidoreductase (A-specific) (rxn05444_c0), EC 1.3.1.0
   NADH + H+ + 15-methyl-trans-hexa-dec-2-enoyl-ACP -> NAD + 15-methyl-hexa-decanoyl-ACP  (cytosol_0)
   Genes: fig|287.6646.peg.3822

239. 6-methyl-octanoyl-ACP:malonyl-[acyl-carrier-protein] C-acyltransferase (decarboxylating) (rxn05367_c0), EC 2.3.1.0
   Malonyl-acyl-carrierprotein- + 6-methyl-octanoyl-ACP -> CO2 + ACP + 8-methyl-3-oxo-decanoyl-ACP  (cytosol_0)
   Genes: (fig|287.6646.peg.2184 or fig|287.6646.peg.4370) and fig|287.6646.peg.1758

240. 8-methyl-3-oxo-decanoyl-ACP:NADP+ oxidoreductase (rxn05368_c0), EC 1.1.1.0
   NADPH + 8-methyl-3-oxo-decanoyl-ACP + H+ -> NADP + 8-methyl-3-hydroxy-decanoyl-ACP  (cytosol_0)
   Genes: unknown gene

241. 8-methyl-3-hydroxy-decanoyl-ACP hydro-lyase (rxn05369_c0), EC 4.2.1.0
   8-methyl-3-hydroxy-decanoyl-ACP -> 8-methyl-trans-dec-2-enoyl-ACP + H2O  (cytosol_0)
   Genes: unknown gene

242. 8-methyl-trans-dec-2-enoyl-ACP:NAD+ oxidoreductase (A-specific) (rxn05435_c0), EC 1.3.1.0
   NADH + H+ + 8-methyl-trans-dec-2-enoyl-ACP -> NAD + 8-methyl-decanoyl-ACP  (cytosol_0)
   Genes: fig|287.6646.peg.3822

243. 8-methyl-decanoyl-ACP:malonyl-[acyl-carrier-protein] C-acyltransferase (decarboxylating) (rxn05371_c0), EC 2.3.1.0
   Malonyl-acyl-carrierprotein- + 8-methyl-decanoyl-ACP -> CO2 + ACP + 10-methyl-3-oxo-dodecanoyl-ACP  (cytosol_0)
   Genes: (fig|287.6646.peg.4370 or fig|287.6646.peg.2184) and fig|287.6646.peg.1758

244. 10-methyl-3-oxo-dodecanoyl-ACP:NADP+ oxidoreductase (rxn05372_c0), EC 1.1.1.0
   NADPH + H+ + 10-methyl-3-oxo-dodecanoyl-ACP -> NADP + 10-methyl-3-hydroxy-dodecanoyl-ACP  (cytosol_0)
   Genes: unknown gene

245. 10-methyl-3-hydroxy-dodecanoyl-ACP hydro-lyase (rxn05373_c0), EC 4.2.1.0
   10-methyl-3-hydroxy-dodecanoyl-ACP -> 10-methyl-trans-dodec-2-enoyl-ACP + H2O  (cytosol_0)
   Genes: unknown gene

246. 10-methyl-trans-dodec-2-enoyl-ACP:NAD+ oxidoreductase (A-specific) (rxn05436_c0), EC 1.3.1.0
   NADH + H+ + 10-methyl-trans-dodec-2-enoyl-ACP -> NAD + 10-methyl-dodecanoyl-ACP  (cytosol_0)
   Genes: fig|287.6646.peg.3822

247. 10-methyl-dodecanoyl-ACP:malonyl-[acyl-carrier-protein] C-acyltransferase (decarboxylating) (rxn05375_c0), EC 2.3.1.0
   Malonyl-acyl-carrierprotein- + 10-methyl-dodecanoyl-ACP -> CO2 + ACP + 12-methyl-3-oxo-tetra-decanoyl-ACP  (cytosol_0)
   Genes: fig|287.6646.peg.1758 and (fig|287.6646.peg.2184 or fig|287.6646.peg.4370)

248. 12-methyl-3-oxo-tetra-decanoyl-ACP:NADP+ oxidoreductase (rxn05376_c0), EC 1.1.1.0
   H+ + NADPH + 12-methyl-3-oxo-tetra-decanoyl-ACP -> NADP + 12-methyl-3-hydroxy-tetra-decanoyl-ACP  (cytosol_0)
   Genes: unknown gene

249. 12-methyl-3-hydroxy-tetra-decanoyl-ACP hydro-lyase (rxn05377_c0), EC 4.2.1.0
   12-methyl-3-hydroxy-tetra-decanoyl-ACP -> 12-methyl-trans-tetra-dec-2-enoyl-ACP + H2O  (cytosol_0)
   Genes: unknown gene

250. 12-methyl-trans-tetra-dec-2-enoyl-ACP:NAD+ oxidoreductase (A-specific) (rxn05437_c0), EC 1.3.1.0
   NADH + H+ + 12-methyl-trans-tetra-dec-2-enoyl-ACP -> NAD + 12-methyl-tetra-decanoyl-ACP  (cytosol_0)
   Genes: fig|287.6646.peg.3822

251. 12-methyl-tetra-decanoyl-ACP:malonyl-[acyl-carrier-protein] C-acyltransferase (decarboxylating) (rxn05379_c0), EC 2.3.1.0
   Malonyl-acyl-carrierprotein- + 12-methyl-tetra-decanoyl-ACP -> CO2 + ACP + 14-methyl-3-oxo-hexa-decanoyl-ACP  (cytosol_0)
   Genes: fig|287.6646.peg.1758 and (fig|287.6646.peg.4370 or fig|287.6646.peg.2184)

252. 14-methyl-3-oxo-hexa-decanoyl-ACP:NADP+ oxidoreductase (rxn05380_c0), EC 1.1.1.0
   NADPH + H+ + 14-methyl-3-oxo-hexa-decanoyl-ACP -> 14-methyl-3-hydroxy-hexa-decanoyl-ACP + NADP  (cytosol_0)
   Genes: unknown gene

253. 14-methyl-3-hydroxy-hexa-decanoyl-ACP hydro-lyase (rxn05381_c0), EC 4.2.1.0
   14-methyl-3-hydroxy-hexa-decanoyl-ACP -> H2O + 14-methyl-trans-hexa-dec-2-enoyl-ACP  (cytosol_0)
   Genes: unknown gene

254. 14-methyl-trans-hexa-dec-2-enoyl-ACP:NAD+ oxidoreductase (A-specific) (rxn05438_c0), EC 1.3.1.0
   NADH + H+ + 14-methyl-trans-hexa-dec-2-enoyl-ACP -> NAD + 14-methyl-hexa-decanoyl-ACP  (cytosol_0)
   Genes: fig|287.6646.peg.3822

255. 4-methyl-pentanoyl-ACP:malonyl-[acyl-carrier-protein] C-acyltransferase (decarboxylating) (rxn05413_c0), EC 2.3.1.0
   Malonyl-acyl-carrierprotein- + 4-methyl-pentanoyl-ACP -> CO2 + ACP + 6-methyl-3-oxo-heptanoyl-ACP  (cytosol_0)
   Genes: (fig|287.6646.peg.2184 or fig|287.6646.peg.4370) and fig|287.6646.peg.1758

256. 6-methyl-heptanoyl-ACP:malonyl-[acyl-carrier-protein] C-acyltransferase (decarboxylating) (rxn05417_c0), EC 2.3.1.0
   Malonyl-acyl-carrierprotein- + 6-methyl-heptanoyl-ACP -> CO2 + ACP + 8-methyl-3-oxo-nonanoyl-ACP  (cytosol_0)
   Genes: fig|287.6646.peg.1758 and (fig|287.6646.peg.4370 or fig|287.6646.peg.2184)

257. 12-methyl-tridecanoyl-ACP:malonyl-[acyl-carrier-protein] C-acyltransferase (decarboxylating) (rxn05429_c0), EC 2.3.1.0
   Malonyl-acyl-carrierprotein- + 12-methyl-tridecanoyl-ACP -> CO2 + ACP + 14-methyl-3-oxo-pentadecanoyl-ACP  (cytosol_0)
   Genes: fig|287.6646.peg.1758 and (fig|287.6646.peg.2184 or fig|287.6646.peg.4370)

258. 5-methyl-hexanoyl-ACP:malonyl-[acyl-carrier-protein] C-acyltransferase (decarboxylating) (rxn05388_c0), EC 2.3.1.0
   Malonyl-acyl-carrierprotein- + 5-methyl-hexanoyl-ACP -> CO2 + ACP + 7-methyl-3-oxo-octanoyl-ACP  (cytosol_0)
   Genes: (fig|287.6646.peg.4370 or fig|287.6646.peg.2184) and fig|287.6646.peg.1758

259. 7-methyl-3-oxo-octanoyl-ACP:NADP+ oxidoreductase (rxn05389_c0), EC 1.1.1.0
   H+ + NADPH + 7-methyl-3-oxo-octanoyl-ACP -> NADP + 7-methyl-3-hydroxy-octanoyl-ACP  (cytosol_0)
   Genes: unknown gene

260. 7-methyl-3-hydroxy-octanoyl-ACP hydro-lyase (rxn05390_c0), EC 4.2.1.0
   7-methyl-3-hydroxy-octanoyl-ACP -> 7-methyl-trans-oct-2-enoyl-ACP + H2O  (cytosol_0)
   Genes: unknown gene

261. 7-methyl-trans-oct-2-enoyl-ACP:NAD+ oxidoreductase (A-specific) (rxn05440_c0), EC 1.3.1.0
   NADH + H+ + 7-methyl-trans-oct-2-enoyl-ACP -> NAD + 7-methyl-octanoyl-ACP  (cytosol_0)
   Genes: fig|287.6646.peg.3822

262. 4-methyl-hexanoyl-ACP:malonyl-[acyl-carrier-protein] C-acyltransferase (decarboxylating) (rxn05363_c0), EC 2.3.1.0
   Malonyl-acyl-carrierprotein- + 4-methyl-hexanoyl-ACP -> CO2 + ACP + 6-methyl-3-oxo-octanoyl-ACP  (cytosol_0)
   Genes: (fig|287.6646.peg.2184 or fig|287.6646.peg.4370) and fig|287.6646.peg.1758

263. 6-methyl-3-oxo-octanoyl-ACP:NADP+ oxidoreductase (rxn05364_c0), EC 1.1.1.0
   NADPH + 6-methyl-3-oxo-octanoyl-ACP + H+ -> NADP + 6-methyl-3-hydroxy-octanoyl-ACP  (cytosol_0)
   Genes: unknown gene

264. 6-methyl-3-hydroxy-octanoyl-ACP hydro-lyase (rxn05365_c0), EC 4.2.1.0
   6-methyl-3-hydroxy-octanoyl-ACP -> 6-methyl-trans-oct-2-enoyl-ACP + H2O  (cytosol_0)
   Genes: unknown gene

265. 6-methyl-trans-oct-2-enoyl-ACP:NAD+ oxidoreductase (A-specific) (rxn05434_c0), EC 1.3.1.0
   NADH + H+ + 6-methyl-trans-oct-2-enoyl-ACP -> NAD + 6-methyl-octanoyl-ACP  (cytosol_0)
   Genes: fig|287.6646.peg.3822

266. 3-Oxooctodecanoyl-ACP:malonyl-[acyl-carrier-protein] C-acyltransferase (decarboxylating) (rxn05460_c0), EC 2.3.1.0
   hexadecanoyl-acp + Malonyl-acyl-carrierprotein- -> CO2 + ACP + 3-Oxooctodecanoyl-ACP  (cytosol_0)
   Genes: (fig|287.6646.peg.2184 or fig|287.6646.peg.4370) and fig|287.6646.peg.1758

267. 8-methyl-nonanoyl-ACP:malonyl-[acyl-carrier-protein] C-acyltransferase (decarboxylating) (rxn05421_c0), EC 2.3.1.0
   Malonyl-acyl-carrierprotein- + 8-methyl-nonanoyl-ACP -> CO2 + ACP + 10-methyl-3-oxo-undecanoyl-ACP  (cytosol_0)
   Genes: (fig|287.6646.peg.4370 or fig|287.6646.peg.2184) and fig|287.6646.peg.1758

268. 10-methyl-undecanoyl-ACP:malonyl-[acyl-carrier-protein] C-acyltransferase (decarboxylating) (rxn05425_c0), EC 2.3.1.0
   Malonyl-acyl-carrierprotein- + 10-methyl-undecanoyl-ACP -> CO2 + ACP + 12-methyl-3-oxo-tridecanoyl-ACP  (cytosol_0)
   Genes: (fig|287.6646.peg.2184 or fig|287.6646.peg.4370) and fig|287.6646.peg.1758

269. Fatty acid biosynthesis n C18 0 (rxn10954_c0)
   15 H+ + 7 Malonyl-acyl-carrierprotein- + 16 NADPH + Acetoacetyl-ACP -> 7 CO2 + 7 ACP + 8 H2O + 16 NADP + Octadecanoyl-ACP  (cytosol_0)
   Genes: unknown gene

270. 5-methyl-3-oxo-hexanoyl-ACP:NADP+ oxidoreductase (rxn05385_c0), EC 1.1.1.0
   5-methyl-3-oxo-hexanoyl-ACP + H+ + NADPH -> 5-methyl-3-hydroxy-hexanoyl-ACP + NADP  (cytosol_0)
   Genes: unknown gene

271. 5-methyl-3-hydroxy-hexanoyl-ACP hydro-lyase (rxn05386_c0), EC 4.2.1.0
   5-methyl-3-hydroxy-hexanoyl-ACP -> 5-methyl-trans-hex-2-enoyl-ACP + H2O  (cytosol_0)
   Genes: unknown gene

272. 5-methyl-trans-hex-2-enoyl-ACP:NAD+ oxidoreductase (A-specific) (rxn05439_c0), EC 1.3.1.0
   NADH + H+ + 5-methyl-trans-hex-2-enoyl-ACP -> NAD + 5-methyl-hexanoyl-ACP  (cytosol_0)
   Genes: fig|287.6646.peg.3822

273. 4-methyl-3-oxo-hexanoyl-ACP:NADP+ oxidoreductase (rxn05360_c0), EC 1.1.1.0
   4-methyl-3-oxo-hexanoyl-ACP + H+ + NADPH -> 4-methyl-3-hydroxy-hexanoyl-ACP + NADP  (cytosol_0)
   Genes: unknown gene